GCF_001425485 (apachecolab/GEM-Generation-Pipeline): Glycine, serine and threonine metabolism
Organism: an organism or community that the file does not name
8 reactions and 6 genes.
The model file names no subsystems; reactions are grouped by the subsystem or pathway that their identifiers have in BiGG, VMH, KEGG or MetaCyc, so a group may be only a fragment of its pathway.

reaction | equation | compartment | EC | gene rule | PMID
Aminoacetaldehyde CO2 ligase  spontaneous reaction | 2-Aminomalonate semialdehyde + H+ -> Aminoacetaldehyde + CO2 | cytosol | - | none (spontaneous) | -
ALAS | Glycine + H+ + Succinyl-CoA <-> 5-Amino-4-oxopentanoate + CO2 + Coenzyme A | cytosol | - | - | -
CHOLD3 | Choline + Nicotinamide adenine dinucleotide phosphate -> Betaine aldehyde + H+ + Nicotinamide adenine dinucleotide phosphate - reduced | cytosol | - | WP_056693044.1 | -
BEF | Betaine aldehyde + Flavin adenine dinucleotide oxidized + H2O -> Flavin adenine dinucleotide reduced + Glycine betaine + H+ | cytosol | - | WP_200944635.1 | -
Betaine-aldehyde dehydrogenase | Betaine aldehyde + H2O + Nicotinamide adenine dinucleotide -> Glycine betaine + 2 H+ + Nicotinamide adenine dinucleotide - reduced | cytosol | 1.2.1.8 | WP_056688508.1 | -
L-cysteine | Hydrogen sulfide + L-Serine <-> L-Cysteine + H2O | cytosol | 4.2.1.22, 4.4.1.1 | WP_056697789.1 | -
Glycine-cleavage complex | Glycine + H+ + Lipoylprotein S2X -> S Aminomethyldihydrolipoylprotein CH6NS2X + CO2 | cytosol | 1.4.4.2 | WP_082536854.1 | -
2-Oxobutanoate dehydrogenase, cytosolic | 2-Oxobutanoate + Coenzyme A + Nicotinamide adenine dinucleotide -> CO2 + Nicotinamide adenine dinucleotide - reduced + Propanoyl-CoA | cytosol | - | WP_056692466.1 | -